Vitamins and Cofactor Biosynthesis in an organism or community that the file does not name
Subsystem of B_uniformis (behzadk/ParaGEM), a genome-scale metabolic model of an organism or community that the file does not name. It holds 6 reactions and 3 genes.
The model file names no subsystems; reactions are grouped by the subsystem or pathway that their identifiers have in BiGG, VMH, KEGG or MetaCyc, so a group may be only a fragment of its pathway.

- 2 S-Adenosyl-L-methionine + Coproporphyrinogen III + 2 Nicotinamide adenine dinucleotide phosphate - reduced + 2 Ferredoxin (oxidized form 4:2) => 2 CO2 + 2 5'-Deoxyadenosine + 2 H+ + 2 L-Methionine + 2 Nicotinamide adenine dinucleotide phosphate + Protoporphyrinogen IX + 2 Ferredoxin (reduced form 4:2) in the cytosol. Oxygen Independent coproporphyrinogen-III oxidase, encoded by EDO53306_1.
- 3 Flavin adenine dinucleotide oxidized + Protoporphyrinogen IX => 3 Flavin adenine dinucleotide reduced + Protoporphyrin in the cytosol. Protoporphyrinogen oxidase (anaerobic, FAD), no gene assigned.
- 4-Amino-5-hydroxymethyl-2-methylpyrimidine + CTP => 4-Amino-2-methyl-5-phosphomethylpyrimidine + CDP + H+ in the cytosol. Hydroxymethylpyrimidine kinase (CTP), encoded by EDO55672_1.
- 4-Amino-5-hydroxymethyl-2-methylpyrimidine + UTP => 4-Amino-2-methyl-5-phosphomethylpyrimidine + H+ + UDP in the cytosol. Hydroxymethylpyrimidine kinase (UTP), encoded by EDO55672_1.
- 4-Amino-5-hydroxymethyl-2-methylpyrimidine + GTP => 4-Amino-2-methyl-5-phosphomethylpyrimidine + GDP + H+ in the cytosol. Hydroxymethylpyrimidine kinase (GTP), encoded by EDO55672_1.
- D-4'-Phosphopantothenate + CTP + L-Cysteine => N-((R)-4-Phosphopantothenoyl)-L-cysteine + CDP + H+ + Phosphate in the cytosol. Phosphopantothenate-cysteine ligase (EC 6.3.2.5), encoded by EDO51829_1.

Genes: EDO53306_1, EDO55672_1, EDO51829_1